One subsystem of GCA_000018045.1 (dienerlab/2026_strain_course), a genome-scale metabolic model of an organism or community that the file does not name: 6 reactions and 2 genes.

- H2O + S-Adenosyl-homocysteine <=> Adenine + S-Ribosylhomocysteine in the cytosol. S-Adenosyl-L-homocysteine homocysteinylribohydrolase (EC 3.2.2.9), encoded by CP000822_1_2666. KEGG R00194; MetaNetX MNXR95625.
- H2O + 5-Methylthioadenosine <=> Adenine + 5-Methylthio-D-ribose in the cytosol. Methylthioadenosine methylthioribohydrolase (EC 3.2.2.9), encoded by CP000822_1_2666. KEGG R01401; MetaNetX MNXR101744.
- H2O + 5'-Deoxyadenosine <=> Adenine + 5'-deoxyribose in the cytosol. 5'-deoxyadenosine nuclosidase (EC 3.2.2.9), encoded by CP000822_1_2666. MetaNetX MNXR95069.
- H2O + 5'-Deoxyadenosine <=> Adenine + 5-Deoxy-D-ribose in the cytosol. 5'-deoxyadenosine nuclosidase (EC 3.2.2.9), encoded by CP000822_1_2666. MetaNetX MNXR95069.
- H2O + S-Ribosylhomocysteine <=> Homocysteine + D-Ribose in the cytosol. S-(5-deoxy-D-ribos-5-yl)-L-homocysteine homocysteine-lyase (EC 4.4.1.21), encoded by CP000822_1_3363.
- S-Ribosylhomocysteine <=> Homocysteine + 4-5-dihydroxy-2-3-pentanedione in the cytosol. S-ribosylhomocysteine lyase (EC 4.4.1.21), encoded by CP000822_1_3363. KEGG R01291; MetaNetX MNXR104026.

Subsystem: autoinducer AI-2 biosynthesis I